One subsystem of 2775506928_genes (wtscott31/megasphaera-mjr8396c-gem), a genome-scale metabolic model of an organism or community that the file does not name: 24 reactions and 9 genes.

reaction | equation | compartment | EC | gene rule | PMID
D-Fructose-1,6-bisphosphate 1-phosphohydrolase | H2O + D-fructose-1,6-bisphosphate → Phosphate + D-fructose-6-phosphate | cytosol | 3.1.3.11 | 2776382000 or 2776383331 | -
D-Fructose 6-phosphate:D-glyceraldehyde-3-phosphate glycolaldehyde transferase | D-fructose-6-phosphate + Glyceraldehyde3-phosphate ⇌ D-Xylulose5-phosphate + D-Erythrose4-phosphate | cytosol | 2.2.1.1 | 2776382390 | -
D-Ribulose-5-phosphate 3-epimerase | D-Ribulose5-phosphate ⇌ D-Xylulose5-phosphate | cytosol | 5.1.3.1 | 2776383164 | -
Sedoheptulose-7-phosphate:D-glyceraldehyde-3-phosphate glycolaldehyde transferase | Glyceraldehyde3-phosphate + Sedoheptulose7-phosphate ⇌ ribose-5-phosphate + D-Xylulose5-phosphate | cytosol | 2.2.1.1 | 2776382390 | -
D-ribose-5-phosphate aldose-ketose-isomerase | ribose-5-phosphate ⇌ D-Ribulose5-phosphate | cytosol | 5.3.1.6 | - | -
D-ribose-5-phosphate aldose-ketose-isomerase | alpha-D-Ribose 5-phosphate ⇌ D-Ribulose5-phosphate | cytosol | 5.3.1.6 | - | -
sedoheptulose-7-phosphate:D-glyceraldehyde-3-phosphate glycolaldehydetransferase | ribose-5-phosphate + Aminofructose 6-phosphate ⇌ Sedoheptulose7-phosphate + Iminoerythrose 4-phosphate | cytosol | 2.2.1.1 | 2776382390 | -
D-Sedoheptulose-7-phosphate:thiamin diphosphate glycolaldehydetransferase | TPP + Sedoheptulose7-phosphate ⇌ ribose-5-phosphate + 2-(1,2-Dihydroxyethyl)-TPP | cytosol | 2.2.1.1 | 2776382390 | -
D-xylulose-5-phosphate:thiamin diphosphate glycolaldehydetransferase | TPP + D-Xylulose5-phosphate ⇌ Glyceraldehyde3-phosphate + 2-(1,2-Dihydroxyethyl)-TPP | cytosol | 2.2.1.1 | 2776382390 | -
D-glyceraldehyde-3-phosphate aldose-ketose-isomerase | Glyceraldehyde3-phosphate ⇌ Glycerone-phosphate | cytosol | 5.3.1.1 | 2776381350 | -
D-fructose-1,6-bisphosphate D-glyceraldehyde-3-phosphate-lyase (glycerone-phosphate-forming) | D-fructose-1,6-bisphosphate ⇌ Glyceraldehyde3-phosphate + Glycerone-phosphate | cytosol | 4.1.2.13 | 2776382241 or 2776382629 | -
Sedoheptulose 1,7-bisphosphate D-glyceraldehyde-3-phosphate-lyase | Sedoheptulose 1,7-bisphosphate ⇌ Glycerone-phosphate + D-Erythrose4-phosphate | cytosol | 4.1.2.13 | 2776382241 or 2776382629 | -
D-Fructose 1-phosphate D-glyceraldehyde-3-phosphate-lyase | D-fructose-1-phosphate ⇌ Glycerone-phosphate + D-Glyceraldehyde | cytosol | 4.1.2.13 | 2776382241 or 2776382629 | -
beta-D-fructose-1,6-bisphosphate D-glyceraldehyde-3-phosphate-lyase (glycerone-phosphate-forming) | 1,6-di-O-phosphonato-beta-D-fructofuranose ⇌ Glyceraldehyde3-phosphate + Glycerone-phosphate | cytosol | 4.1.2.13 | 2776382241 or 2776382629 | -
D-Glyceraldehyde-3-phosphate:NAD+ oxidoreductase(phosphorylating) | Phosphate + NAD + Glyceraldehyde3-phosphate ⇌ H+ + NADH + 1,3-Bisphospho-D-glycerate | cytosol | 1.2.1.12 | 2776381346 | -
D-Glyceraldehyde-3-phosphate:NADP+ oxidoreductase(phosphorylating) | H+ + NADPH + 1,3-Bisphospho-D-glycerate → Phosphate + NADP + Glyceraldehyde3-phosphate | cytosol | 1.2.1.13 | 2776381346 | -
Sedoheptulose-7-phosphate:D-glyceraldehyde-3-phosphate glycolaldehyde transferase | Glyceraldehyde3-phosphate + Sedoheptulose7-phosphate ⇌ D-Xylulose5-phosphate + alpha-D-Ribose 5-phosphate | cytosol | 2.2.1.1 | 2776382390 | -
beta-D-Fructose 6-phosphate:D-glyceraldehyde-3-phosphate glycolaldehyde transferase | Glyceraldehyde3-phosphate + 6-O-phosphonato-beta-D-fructofuranose ⇌ D-Xylulose5-phosphate + D-Erythrose4-phosphate | cytosol | 2.2.1.1 | 2776382390 | -
sedoheptulose-7-phosphate:D-glyceraldehyde-3-phosphate glycolaldehydetransferase | Aminofructose 6-phosphate + alpha-D-Ribose 5-phosphate ⇌ Sedoheptulose7-phosphate + Iminoerythrose 4-phosphate | cytosol | 2.2.1.1 | 2776382390 | -
D-Sedoheptulose-7-phosphate:thiamin diphosphate glycolaldehydetransferase | TPP + Sedoheptulose7-phosphate ⇌ 2-(1,2-Dihydroxyethyl)-TPP + alpha-D-Ribose 5-phosphate | cytosol | 2.2.1.1 | 2776382390 | -
ATP:3-phospho-D-glycerate 1-phosphotransferase | ATP + 3-Phosphoglycerate ⇌ ADP + 1,3-Bisphospho-D-glycerate | cytosol | 2.7.2.3 | 2776381349 | -
Sedoheptulose 1,7-bisphosphate 1-phosphohydrolase | H2O + Sedoheptulose 1,7-bisphosphate → Phosphate + Sedoheptulose7-phosphate | cytosol | 3.1.3.37 | 2776382000 | -
beta-D-Fructose 1,6-bisphosphate 1-phosphohydrolase | H2O + 1,6-di-O-phosphonato-beta-D-fructofuranose → Phosphate + 6-O-phosphonato-beta-D-fructofuranose | cytosol | 3.1.3.11 | 2776382000 or 2776383331 | -
Fructose-bisphosphatase | H2O + 1,6-di-O-phosphonato-beta-D-fructofuranose → Phosphate + D-fructose-6-phosphate | cytosol | 3.1.3.11 | 2776382000 or 2776383331 | -

Subsystem: Calvin-Benson-Bassham cycle